One subsystem of Lactobacillus rhamnosus strain Lr053 (Tjmoutinho/Lactobacillus), a genome-scale metabolic model of Lacticaseibacillus rhamnosus: 4 reactions and 2 genes.
The model file names no subsystems; reactions are grouped by the subsystem or pathway that their identifiers have in BiGG, VMH, KEGG or MetaCyc, so a group may be only a fragment of its pathway.

- 2-Oxoglutarate + L-Isoleucine <-> L-Glutamate + 3MOP in the cytosol. L-Isoleucine:2-oxoglutarate aminotransferase (EC 2.6.1.42), encoded by 47715__SBML_DOT`SBML_DOT__peg_._1683.
- 2-Oxoglutarate + L-Valine <-> L-Glutamate + 3-Methyl-2-oxobutanoate in the cytosol. L-Valine:2-oxoglutarate aminotransferase (EC 2.6.1.42, 2.6.1.6), encoded by 47715__SBML_DOT`SBML_DOT__peg_._1683.
- 2-Oxoglutarate + L-Leucine <-> L-Glutamate + 4MOP in the cytosol. L-Leucine:2-oxoglutarate aminotransferase (EC 2.6.1.42, 2.6.1.6, 2.6.1.67), encoded by 47715__SBML_DOT`SBML_DOT__peg_._1683.
- Acetyl-CoA + Propionyl-CoA <-> CoA + 2-Methylacetoacetyl-CoA in the cytosol. acetyl-CoA:propanoyl-CoA 2-C-acetyltransferase (EC 2.3.1.16, 2.3.1.9), encoded by 47715__SBML_DOT`SBML_DOT__peg_._1988.

Subsystem: Valine, leucine and isoleucine degradation